# Cardiolipin Biosynthesis CL(i-12:0/i-22:0/i-14:0/i-20:0) (SMP0054451, PW055359)

Organism: Homo sapiens
Category: Disease

## Summary
Cardiolipin (CL) is an important component of the inner mitochondrial membrane where it constitutes about 20% of the total lipid composition. It is essential for the optimal function of numerous enzymes that are involved in mitochondrial energy metabolism. (Wikipedia) Cardiolipin biosynthesis occurs mainly in the mitochondria, but there also exists an alternative synthesis route for CDP-diacylglycerol that takes place in the endoplasmic reticulum. This second route may supplement this pathway. All membrane-localized enzymes are coloured dark green in the image. First, dihydroxyacetone phosphate (or glycerone phosphate) from glycolysis is used by the cytosolic enzyme glycerol-3-phosphate dehydrogenase [NAD(+)] to synthesize sn-glycerol 3-phosphate. Second, the mitochondrial outer membrane enzyme glycerol-3-phosphate acyltransferase esterifies an acyl-group to the sn-1 position of sn-glycerol 3-phosphate to form 1-acyl-sn-glycerol 3-phosphate (lysophosphatidic acid or LPA). Third, the enzyme 1-acyl-sn-glycerol-3-phosphate acyltransferase converts LPA into phosphatidic acid (PA or 1,2-diacyl-sn-glycerol 3-phosphate) by esterifying an acyl-group to the sn-2 position of the glycerol backbone. PA is then transferred to the inner mitochondrial membrane to continue cardiolipin synthesis. Fourth, magnesium-dependent phosphatidate cytidylyltransferase catalyzes the conversion of PA into CDP-diacylglycerol. Fifth, CDP-diacylglycerol--glycerol-3-phosphate 3-phosphatidyltransferase synthesizes phosphatidylglycerophosphate (PGP). Sixth, phosphatidylglycerophosphatase and protein-tyrosine phosphatase dephosphorylates PGP to form phosphatidylglycerol (PG). Last, cardiolipin synthase catalyzes the synthesis of cardiolipin by transferring a phosphatidyl group from a second CDP-diacylglycerol to PG. It requires a divalent metal cation cofactor. Newly synthesized cardiolipins undergo remodeling, a process carried out by the enzyme tafazzin. A mutated tafazzin gene disrupts this post-synthetic remodeling and causes Barth syndrome (BTHS), an X-linked human disease (PMID: 16973164). BTHS patients seem to lack acyl specificity and consequently, many potential cardiolipin species can exist (PMID: 16226238).

## Proteins
Phosphatidate cytidylyltransferase 2 (CDS2, O95674); Cardiolipin synthase (CRLS1, Q9UJA2); CDP-diacylglycerol--glycerol-3-phosphate 3-phosphatidyltransferase, mitochondrial (PGS1, Q32NB8); Glycerol-3-phosphate acyltransferase 1, mitochondrial (GPAM, Q9HCL2); Glycerol-3-phosphate dehydrogenase [NAD(+)], cytoplasmic (GPD1, P21695); Phosphatidylglycerophosphatase and protein-tyrosine phosphatase 1 (PTPMT1, Q8WUK0); 1-acyl-sn-glycerol-3-phosphate acyltransferase epsilon (AGPAT5, Q9NUQ2)

## Metabolites
CDP-DG(i-12:0/i-22:0); CDP-DG(i-14:0/i-20:0); CL(i-12:0/i-22:0/i-14:0/i-20:0); Coenzyme A; Cytidine monophosphate; Cytidine triphosphate; Dihydroxyacetone phosphate; Glycerol 3-phosphate; Hydrogen Ion; Isodocosanoyl-CoA; Isododecanoyl-CoA; LPA(i-12:0/0:0); NAD; NADH; PA(i-12:0/i-22:0); PG(i-12:0/i-22:0); PGP(i-12:0/i-22:0); Phosphate; Pyrophosphate; Water

## Steps
1. NADH + Dihydroxyacetone phosphate + Hydrogen Ion => NAD + Glycerol 3-phosphate; enzyme: Glycerol-3-phosphate dehydrogenase [NAD(+)], cytoplasmic (GPD1)
2. Isododecanoyl-CoA + Glycerol 3-phosphate => Coenzyme A + LPA(i-12:0/0:0); enzyme: Glycerol-3-phosphate acyltransferase 1, mitochondrial (GPAM)
3. LPA(i-12:0/0:0) + Isodocosanoyl-CoA => Coenzyme A + PA(i-12:0/i-22:0); enzyme: 1-acyl-sn-glycerol-3-phosphate acyltransferase epsilon (AGPAT5)
4. PA(i-12:0/i-22:0) + Cytidine triphosphate => CDP-DG(i-12:0/i-22:0) + Pyrophosphate; enzyme: Phosphatidate cytidylyltransferase 2 (CDS2); EC 2.7.7.41
5. CDP-DG(i-12:0/i-22:0) + Glycerol 3-phosphate => Cytidine monophosphate + PGP(i-12:0/i-22:0); enzyme: CDP-diacylglycerol--glycerol-3-phosphate 3-phosphatidyltransferase, mitochondrial (PGS1); EC 2.7.8.5
6. Water + PGP(i-12:0/i-22:0) => PG(i-12:0/i-22:0) + Phosphate; enzyme: Phosphatidylglycerophosphatase and protein-tyrosine phosphatase 1 (PTPMT1)
7. PG(i-12:0/i-22:0) + CDP-DG(i-14:0/i-20:0) => Cytidine monophosphate + CL(i-12:0/i-22:0/i-14:0/i-20:0); enzyme: Cardiolipin synthase (CRLS1)

## Linked pathways
Glycolysis via Dihydroxyacetone phosphate

## References
PMID 16678169, PMID 21173190, PMID 22409430, PMID 18238778, PMID 16460752, PMID 24549054, PMID 7772607, PMID 14702039, PMID 17974005